One subsystem of Edwardsiella_ictaluri_Metacyc (JunGeng/Microbiota-D3), a genome-scale metabolic model of Edwardsiella ictaluri: 6 reactions and 6 genes.

1. anthranilate synthase, EC 4.1.3.27
   chorismate + L-glutamine <-> anthranilate + L-glutamate + H+ + pyruvate  (system)
   Genes: trpD [WP_015871027.1] or DB741_RS07730 [WP_015871028.1] or DB741_RS07735 [WP_015871029.1]

2. anthranilate phosphoribosyl transferase;anthranilate phosphoribosyltransferase, EC 2.4.2.18
   N-(5-phosphoribosyl)-anthranilate + diphosphate <-> anthranilate + 5-phospho-alpha-D-ribose 1-diphosphate  (system)
   Genes: trpD [WP_015871027.1] or DB741_RS07730 [WP_015871028.1]

3. phosphoribosylanthranilate isomerase, EC 5.3.1.24
   N-(5-phosphoribosyl)-anthranilate -> 1-(o-carboxyphenylamino)-1'-deoxyribulose 5'-phosphate  (system)
   Genes: trpCF [WP_035608468.1]

4. indole-3-glycerol phosphate synthase, EC 4.1.1.48
   1-(o-carboxyphenylamino)-1'-deoxyribulose 5'-phosphate + H+ -> CO2 + (1S,2R)-1-C-(indol-3-yl)glycerol 3-phosphate + H2O  (system)
   Genes: trpCF [WP_035608468.1]

5. Indole-3-glycerol phosphate lyase;;indoleglycerol phosphate aldolase;indole-3-glycerol phosphate lyase, EC 4.1.2.8
   (1S,2R)-1-C-(indol-3-yl)glycerol 3-phosphate <-> D-glyceraldehyde 3-phosphate + indole  (system)
   Genes: trpA [WP_015871024.1]

6. tryptophan synthase;tryptophan synthase beta subunit dimer, EC 4.2.1.122
   indole + L-serine -> L-tryptophan + H2O  (system)
   Genes: trpB [WP_015871025.1]

Subsystem: L-tryptophan biosynthesis